Published model iBsu1103: Glycine, serine and threonine metabolism
Organism: an organism that the file does not name
24 reactions and 25 genes.
The model file names no subsystems; reactions are grouped by the subsystem or pathway that their identifiers have in BiGG, VMH, KEGG or MetaCyc, so a group may be only a fragment of its pathway.

reaction | equation | compartment | EC | gene rule | PMID
L-Homoserine:NADP+ oxidoreductase | NADP + L-Homoserine ⇌ NADPH + H+ + L-Aspartate4-semialdehyde | cytosol | 1.1.1.3 | peg.3232 | -
L-Homoserine:NAD+ oxidoreductase | NAD + L-Homoserine ⇌ NADH + H+ + L-Aspartate4-semialdehyde | cytosol | 1.1.1.3 | peg.3232 | -
D-Glycerate:NADP+ 2-oxidoreductase | NAD + Glycerate ⇌ NADH + H+ + Hydroxypyruvate | cytosol | 1.1.1.26, 1.1.1.29, 1.1.1.81 | peg.1860 | -
D-Glycerate:NADP+ 2-oxidoreductase | NADP + Glycerate ⇌ NADPH + H+ + Hydroxypyruvate | cytosol | 1.1.1.79, 1.1.1.81 | peg.1860 | -
L-Serine:pyruvate aminotransferase | Pyruvate + L-Serine ⇌ L-Alanine + Hydroxypyruvate | cytosol | 2.6.1.51 | peg.3258 | -
L-Cystathionine Lysteine-lyase (deaminating) | H2O + Cystathionine → NH3 + L-Cysteine + 2-Oxobutyrate | cytosol | 4.4.1.1 | peg.2728 | -
3-Phosphoserine:2-oxoglutarate aminotransferase | 2-Oxoglutarate + phosphoserine ⇌ L-Glutamate + 3-Phosphonooxypyruvate | cytosol | 2.6.1.52 | peg.1002 | -
3-Phospho-D-glycerate:NAD+ 2-oxidoreductase | NAD + 3-Phosphoglycerate ⇌ NADH + H+ + 3-Phosphonooxypyruvate | cytosol | 1.1.1.95 | peg.2311 | -
ATP:L-homoserine O-phosphotransferase | ATP + L-Homoserine ⇌ ADP + O-Phospho-L-homoserine | cytosol | 2.7.1.39 | peg.3230 | -
O-Phospho-L-homoserine phospho-lyase (adding water) | H2O + O-Phospho-L-homoserine → Phosphate + H+ + L-Threonine | cytosol | 4.2.3.1, 4.2.99.2 | peg.3231 | -
L-threonine ammonia-lyase | L-Threonine → NH3 + 2-Oxobutyrate | cytosol | 4.3.1.19 | peg.2183 | -
L-Threonine:NAD+ oxidoreductase | NAD + L-Threonine ⇌ NADH + H+ + L-2-Amino-acetoacetate | cytosol | 1.1.1.103 | peg.1702 | -
Succinyl-CoA:glycine C-succinyl-transferase(decarboxylating) | Acetyl-CoA + Glycine ⇌ CoA + L-2-Amino-acetoacetate | cytosol | 2.3.1.29 | peg.1703 | -
5,10-Methylenetetrahydrofolate:glycine hydroxymethyltransferase | H2O + Glycine + 5-10-Methylenetetrahydrofolate ⇌ L-Serine + Tetrahydrofolate | cytosol | 2.1.2.1 | peg.3697 | -
L-serine ammonia-lyase | L-Serine → NH3 + Pyruvate | cytosol | 4.2.1.13, 4.3.1.17, 4.3.1.19 | peg.1587 and peg.1588 | -
L-Serine hydro-lyase (adding indoleglycerol-phosphate) | L-Serine + Indoleglycerol phosphate ⇌ H2O + L-Tryptophan + Glyceraldehyde3-phosphate | cytosol | 4.2.1.20 | peg.2267 and peg.2268 | -
p-Cumic alcohol:NADP+ oxidoreductase | H2O + NADP + Betaine aldehyde ⇌ NADPH + 2 H+ + BET | cytosol | 1.2.1.8 | peg.3109 | -
p-cumic alcohol:NAD+ oxidoreductase | H2O + NAD + Betaine aldehyde ⇌ NADH + 2 H+ + BET | cytosol | 1.2.1.8 | peg.3109 | -
D-serine ammonia-lyase | D-Serine → NH3 + Pyruvate | cytosol | 4.3.1.18 | peg.2382 | -
ATP:L-aspartate 4-phosphotransferase | ATP + L-Aspartate + H+ ⇌ ADP + 4-Phospho-L-aspartate | cytosol | 2.7.2.4 | peg.1679 or peg.2850 or peg.380 | -
L-Aspartate-4-semialdehyde:NADP+ oxidoreductase (phosphorylating) | NADPH + 4-Phospho-L-aspartate → NADP + Phosphate + L-Aspartate4-semialdehyde | cytosol | 1.2.1.11 | peg.1678 | -
ATP:(R)-glycerate 3-phosphotransferase | ATP + Glycerate ⇌ ADP + 3-Phosphoglycerate | cytosol | 2.7.1.31 | peg.4010 | -
L-O-Phosphoserine phosphohydrolase | H2O + phosphoserine → Phosphate + L-Serine + H+ | cytosol | 3.1.3.3 | peg.474 | -
Aminoacetic acid:oxygen oxidoreductase (deaminating) | H2O + O2 + Glycine → NH3 + H2O2 + Glyoxalate | cytosol | 1.4.3.19, 1.4.3.2, 1.4.3.3 | peg.1168 | -

Genes: peg.3232, peg.1860, peg.2311, peg.2728, peg.1002, peg.3230, peg.2183, peg.3697, peg.3231, peg.3109, peg.2382, peg.1587, peg.1588, peg.1703, peg.1679, peg.2850, peg.380, peg.2267, peg.2268, peg.4010, peg.1678, peg.3258, peg.1702, peg.474, peg.1168